Biotin metabolism in Kluyvera ascorbata ATCC 33433
Subsystem of Kluyvera_ascorbata_ATCC_33433 (opencobra/cobratoolbox), a genome-scale metabolic model of Kluyvera ascorbata ATCC 33433. It holds 6 reactions and 11 genes.

1. 8-amino-7-oxononanoate synthase (AOXSr), EC 2.3.1.47
   H+ + L-alanine + Pimeloyl-CoA <-> CoA + CO2 + 8-Amino-7-oxononanoate  (cytosol)
   Genes: g.241367.CDS.98

2. adenosylmethionine-8-amino-7-oxononanoate transaminase (AMAOTr), EC 2.6.1.62
   S-Adenosyl-L-methionine + 8-Amino-7-oxononanoate <-> S-Adenosyl-4-methylthio-2-oxobutanoate + 7,8-Diaminononanoate  (cytosol)
   Genes: g.241367.CDS.4257 or g.241367.CDS.88

3. dethiobiotin synthase (DBTS), EC 6.3.3.3
   CO2 + ATP + 7,8-Diaminononanoate -> 3 H+ + phosphate + ADP + Dethiobiotin  (cytosol)
   Genes: g.241367.CDS.800 or g.241367.CDS.2250

4. Biotin synthase (BTS4), EC 2.8.1.6
   S-Adenosyl-L-methionine + Dethiobiotin + Sulfur -> H+ + 5-Deoxyadenosine + Biotin + L-methionine  (cytosol)
   Genes: g.241367.CDS.236

5. biotin-carboxyl-carrier-protein:carbon-dioxide ligase (ADP-forming) (BTNCLi)
   ATP + Holocarboxylase (biotin covalent bound to Lys residue of apoC) + Bicarbonate -> H+ + phosphate + Carboxybiotin-carboxyl-carrier protein + ADP  (cytosol)
   Genes: g.241367.CDS.4269 and g.241367.CDS.398 and unknown gene and g.241367.CDS.501

6. biotinidase (biotin) (BTND1), EC 3.5.1.12
   H2O + Biocytin -> L-lysinium(1+) + Biotin  (cytosol)
   Genes: g.241367.CDS.3878 or g.241367.CDS.2718

Genes: g.241367.CDS.4257, g.241367.CDS.88, g.241367.CDS.98, g.241367.CDS.4269, g.241367.CDS.398, g.241367.CDS.501, g.241367.CDS.3878, g.241367.CDS.2718, g.241367.CDS.236, g.241367.CDS.800, g.241367.CDS.2250